One subsystem of L_lactis_NZ9000 (DriesClose/Validation-PaRMMoSaHN), a genome-scale metabolic model of an organism or community that the file does not name: 3 reactions and 2 genes.

1. S-Adenosyl-L-methionine:caffeoyl-CoA 3-O-methyltransferase, EC 2.1.1.104
   S-Adenosyl-L-methionine + Caffeoyl-CoA <-> H+ + S-Adenosyl-homocysteine + Feruloyl-CoA  (cytosol)
   Genes: KDHFCO_09870
   KEGG R01942; MetaNetX MNXR107243

2. S-adenosyl-L-methionine:caffeoyl-CoA 3-O-methyltransferase, EC 2.1.1.104
   S-Adenosyl-L-methionine + 5-Hydroxyferuloyl-CoA <-> 2 H+ + S-Adenosyl-homocysteine + Sinapoyl-CoA  (cytosol)
   Genes: KDHFCO_09870
   KEGG R06578; MetaNetX MNXR110365

3. Ferulate:CoA ligase (AMP-forming), EC 6.2.1.34
   ATP + CoA + Ferulate -> PPi + H+ + AMP + Feruloyl-CoA  (cytosol)
   Genes: KDHFCO_09475
   KEGG R02194; MetaNetX MNXR99582

Genes: KDHFCO_09870, KDHFCO_09475

Subsystem: curcuminoid biosynthesis